pyridine nucleotide cycling (plants) in an organism or community that the file does not name
Subsystem of filtered-Reactions.tbl (DriesClose/Validation-PaRMMoSaHN), a genome-scale metabolic model of an organism or community that the file does not name. It holds 6 reactions and 7 genes.

- NH3 + ATP + Deamido-NAD -> PPi + 2 H+ + NAD + AMP in the cytosol. deamido-NAD+:ammonia ligase (AMP-forming) (EC 6.3.5.1), encoded by BCPNCO_05540 or BCPNCO_09205. KEGG R00189; MetaNetX MNXR101897.
- H2O + ATP + L-Glutamine + Deamido-NAD -> PPi + 2 H+ + NAD + L-Glutamate + AMP in the cytosol. Deamido-NAD+:L-glutamine amido-ligase (AMP-forming) (EC 6.3.5.1), encoded by BCPNCO_05540 or BCPNCO_09205. KEGG R00257; MetaNetX MNXR97678.
- H2O + Uridine <-> Uracil + D-Ribose in the cytosol. Uridine ribohydrolase (EC 3.2.2.3), encoded by BCPNCO_02600 or BCPNCO_02605 or BCPNCO_06725. KEGG R01080; MetaNetX MNXR105161.
- H2O + Uridine <-> Uracil + beta-D-Ribofuranose in the cytosol. Uridine ribohydrolase (EC 3.2.2.3), encoded by BCPNCO_02600 or BCPNCO_02605 or BCPNCO_06725.
- PRPP + Niacin -> PPi + Nicotinate ribonucleotide in the cytosol. Nicotinate D-ribonucleotide:diphosphate phosphoribosyltransferase (EC 6.3.4.21, 2.4.2.11), encoded by BCPNCO_05300 or BCPNCO_09195.
- H2O + ATP + PRPP + Niacin -> PPi + Phosphate + H+ + ADP + Nicotinate ribonucleotide in the cytosol. nicotinic acid mononucleotide pyrophosphorylase (EC 6.3.4.21, 2.4.2.11), encoded by BCPNCO_05300 or BCPNCO_09195. KEGG R01724; MetaNetX MNXR101909.